One subsystem of SRR22360844_bin.10 (ParkinsonLab/Chicken_microbiome), a genome-scale metabolic model of an organism or community that the file does not name: 4 reactions and 3 genes.
The model file names no subsystems; reactions are grouped by the subsystem or pathway that their identifiers have in BiGG, VMH, KEGG or MetaCyc, so a group may be only a fragment of its pathway.

1. Phosphoenolpyruvate:UDP-N-acetyl-D-glucosamine 1-carboxyvinyl-transferase, EC 2.5.1.7
   Phosphoenolpyruvate + UDP-N-acetylglucosamine -> Phosphate + UDP-N-acetylglucosamine enolpyruvate  (cytosol)
   Genes: k141_8911_2461_3699
   KEGG R00660; MetaNetX MNXR105032

2. UDP-N-acetylmuramate:NADP+ oxidoreductase, EC 1.3.1.98, 1.1.1.158
   H+ + UDP-N-acetylglucosamine enolpyruvate + NADH -> NAD + UDP-MurNAc  (cytosol)
   Genes: k141_54874_2654_3484
   MetaNetX MNXR108012

3. UDP-N-acetylmuramate:NADP+ oxidoreductase, EC 1.3.1.98, 1.1.1.158
   H+ + UDP-N-acetylglucosamine enolpyruvate + NADPH -> UDP-MurNAc + NADP  (cytosol)
   Genes: k141_54874_2654_3484
   MetaNetX MNXR105041

4. UDP-N-acetylmuramoyl-L-alanyl-D-glutamate:(L)-meso-2,6-diaminoheptanedioate gamma-ligase (ADP-forming), EC 6.3.2.13
   ATP + UDP-N-acetylmuramoyl-L-alanyl-D-glutamate + meso-2,6-Diaminopimelate -> Phosphate + H+ + ADP + UDP-N-acetylmuramoyl-L-alanyl-D-gamma-glutamyl-meso-2-6-diaminopimelate  (cytosol)
   Genes: k141_148820_2947_1598
   KEGG R02788; MetaNetX MNXR107722

Subsystem: UDP-N-acetylmuramoyl-pentapeptide biosynthesis III (meso-diaminopimelate containing)